34062.31 (emmamglass/PATHGENN): genome-scale metabolic model of Faucicola osloensis
File 34062.31.sbml in the GitHub repository emmamglass/PATHGENN.

The model has 1042 reactions, 1145 metabolites and 710 genes. Metabolites by compartment: cytosol 1094, extracellular 51.
The model file names no subsystems; reactions are grouped by the subsystem or pathway that their identifiers have in BiGG, VMH, KEGG or MetaCyc, so a group may be only a fragment of its pathway.

Subsystems (reactions, genes):
- Reactions with no subsystem: 91, 84
- Purine metabolism: 67, 79
- Exchange and demand reactions: 52, 0
- Transport: 46, 0
- Fatty acid biosynthesis: 40, 20
- Pyrimidine metabolism: 37, 37
- Glycine, serine and threonine metabolism: 22, 22
- Fatty acid elongation: 21, 11
- Arginine and proline metabolism: 21, 22
- Metabolism of xenobiotics by cytochrome P450: 20, 12
- Porphyrin and chlorophyll metabolism: 20, 27
- Glycerophospholipid metabolism: 20, 15
- Ubiquinone and other terpenoid-quinone biosynthesis: 20, 20
- Glycolysis / Gluconeogenesis: 18, 32
- Phenylalanine, tyrosine and tryptophan biosynthesis: 18, 21
- Amino sugar and nucleotide sugar metabolism: 18, 19
- Alanine, aspartate and glutamate metabolism: 17, 18
- Cysteine and methionine metabolism: 17, 20
- Valine, leucine and isoleucine biosynthesis: 17, 11
- Valine, leucine and isoleucine degradation: 16, 19
- Folate biosynthesis: 15, 13
- Phenylalanine metabolism: 14, 23
- Nicotinate and nicotinamide metabolism: 14, 21
- One carbon pool by folate: 14, 9
- Lipopolysaccharide biosynthesis: 14, 15
- Pantothenate and CoA biosynthesis: 13, 11
- Histidine metabolism: 13, 17
- Fatty Acid Degradation: 12, 28
- Vitamin B6 metabolism: 12, 10
- Methane metabolism: 12, 14
- Pentose phosphate pathway: 12, 11
- Glutathione metabolism: 10, 13
- Glyoxylate and dicarboxylate metabolism: 10, 16
- Pyruvate metabolism: 10, 10
- Tryptophan metabolism: 10, 11
- Glycerolipid metabolism: 9, 11
- Limonene and pinene degradation: 9, 11
- Nitrogen metabolism: 9, 18
- Terpenoid backbone biosynthesis: 9, 8
- Chlorocyclohexane and chlorobenzene degradation: 9, 3
- Starch and sucrose metabolism: 9, 5
- Drug metabolism - other enzymes: 8, 4
- Chloroalkane and chloroalkene degradation: 7, 14
- Benzoate degradation: 7, 9
- Propanoate metabolism: 7, 8
- Lysine biosynthesis: 7, 11
- Thiamine metabolism: 7, 8
- Selenocompound metabolism: 6, 17
- Riboflavin metabolism: 6, 6
- Citrate cycle (TCA cycle): 6, 8
- Fructose and mannose metabolism: 6, 6
- Glucosinolate biosynthesis: 6, 1
- beta-Alanine metabolism: 5, 12
- Aminobenzoate degradation: 5, 7
- Biotin metabolism: 5, 4
- Drug metabolism - cytochrome P450: 4, 12
- Geraniol degradation: 4, 6
- Lysine degradation: 4, 4
- Cyanoamino acid metabolism: 4, 4
- Peptidoglycan biosynthesis: 4, 8
- fatty acid beta-oxidation II (peroxisome): 3, 6
- Tyrosine metabolism: 3, 11
- Synthesis and degradation of ketone bodies: 3, 4
- Sulfur metabolism: 3, 4
- Nitrotoluene degradation: 3, 2
- Biosynthesis of unsaturated fatty acids: 3, 4
- D-Glutamine and D-glutamate metabolism: 3, 4
- Streptomycin biosynthesis: 3, 3
- alpha-Linolenic acid metabolism: 3, 1
- Taurine and hypotaurine metabolism: 3, 5
- C5-Branched dibasic acid metabolism: 3, 2
- Monoterpenoid biosynthesis: 3, 1
- Ether lipid metabolism: 3, 2
- Naphthalene degradation: 2, 9
- Caprolactam degradation: 2, 5
- Aminoacyl-tRNA biosynthesis: 2, 3
- Biosynthesis of ansamycins: 2, 2
- Carbon fixation in photosynthetic organisms: 2, 2
- D-Alanine metabolism: 2, 2
- Butirosin and neomycin biosynthesis: 2, 2
- Styrene degradation: 2, 3
- molybdenum cofactor biosynthesis: 2, 6
- Fluorobenzoate degradation: 2, 2
- Toluene degradation: 2, 2
- Inositol phosphate metabolism: 2, 1
- Arachidonic acid metabolism: 2, 1
- archaetidylserine and archaetidylethanolamine biosynthesis: 2, 0
- pyoverdine I biosynthesis: 2, 0
- Retinol metabolism: 1, 6
- unsaturated, even numbered fatty acid beta-oxidation: 1, 4
- acetyl-CoA fermentation to butanoate II: 1, 1
- beta-alanine biosynthesis II: 1, 2
- superpathway of (Kdo)2-lipid A biosynthesis: 1, 1
- pyruvate fermentation to acetate and lactate I: 1, 3
- Ethylbenzene degradation: 1, 1
- cyanate degradation: 1, 3
- Pentose and glucuronate interconversions: 1, 2
- Ascorbate and aldarate metabolism: 1, 2
- Biosynthesis of type II polyketide backbone: 1, 1
- Steroid degradation: 1, 1
- Sphingolipid metabolism: 1, 1
- Lipoic acid metabolism: 1, 1
- superpathway of cytosolic glycolysis (plants), pyruvate dehydrogenase and TCA cycle: 1, 1
- enterobacterial common antigen biosynthesis: 1, 1
- superpathway of seleno-compound metabolism: 1, 2
- Phenylpropanoid biosynthesis: 1, 1
- trehalose degradation I (low osmolarity): 1, 1
- sulfide oxidation III (persulfide dioxygenase): 1, 1
- Kdo transfer to lipid IVA III (Chlamydia): 1, 1
- Phosphonate and phosphinate metabolism: 1, 1
- L-methionine biosynthesis IV (archaea): 1, 0
- iron reduction and absorption: 1, 0
- assimilatory sulfate reduction II: 1, 0
- L-lysine biosynthesis I: 1, 0
- superpathway of phospholipid biosynthesis I (bacteria): 1, 0
- cellulose degradation I (cellulosome): 1, 0

Biomass reaction Biomass Reaction: 0.4 Protein biosynthesis + 0.15 RNA transcription + 0.05 DNA replication + 0.05 Lipid + 0.2 Cofactor Pool + 20 H2O + 20 ATP => Biomass + 20 ADP + 20 Phosphate